One subsystem of AGORA2 Lactobacillus casei ATCC 334, a genome-scale metabolic model of Lactobacillus casei ATCC 334, version 2.01: 8 reactions and 5 genes.
Reactions are grouped by the subsystem they have in other AGORA2 strains.

1. Beta-2-1 fructan degradation, extracellular, EC 3.2.1.65
   2 H2O + Kestose (2 fru, 1 glc inulin-type fructo-oligosaccharide) -> 2 D-Fructose + D-glucose  (extracellular)

2. Beta-2-1 fructan degradation, extracellular, EC 3.2.1.65
   4 H2O + Kestopentaose (4 fru, 1 glc inulin-type fructo-oligosaccharide) -> 4 D-Fructose + D-glucose  (extracellular)

3. Beta-2-1 fructan degradation, extracellular, EC 3.2.1.65
   3 H2O + Kestotetraose (3 fru, 1 glc inulin-type fructo-oligosaccharide) -> 3 D-Fructose + D-glucose  (extracellular)

4. a-galactosidase (stachyose), EC 3.2.1.22
   H2O + Stachyose <-> D-Galactose + Raffinose  (cytoplasm)
   Genes: 321967.8.peg.2029 or 321967.8.peg.996

5. Raffinose galactohydrolase, EC 3.2.1.22
   H2O + Raffinose -> D-Galactose + Sucrose  (cytoplasm)
   Genes: 321967.8.peg.2029 or 321967.8.peg.996

6. sucrose hydrolyzing enzyme, EC 3.2.1.26
   H2O + Sucrose -> D-Fructose + D-glucose  (cytoplasm)
   Genes: 321967.8.peg.416 or 321967.8.peg.938

7. raffinose hydrolyzing enzyme, EC 3.2.1.26
   H2O + Raffinose -> D-Fructose + Melibiose  (cytoplasm)
   Genes: 321967.8.peg.2051

8. a-galactosidase (melibiose), EC 3.2.1.22
   H2O + Melibiose -> D-Galactose + D-glucose  (cytoplasm)
   Genes: 321967.8.peg.2029 or 321967.8.peg.996

Subsystem: Plant polysaccharide degradation